One subsystem of 699037.5.PATRIC.KEGGprot.bhi (csbl/cdifficile_diet_interactions), a genome-scale metabolic model of an organism or community that the file does not name: 28 reactions and 65 genes.
The model file names no subsystems; reactions are grouped by the subsystem or pathway that their identifiers have in BiGG, VMH, KEGG or MetaCyc, so a group may be only a fragment of its pathway.
Identifiers like upv:EJN92_03410 are KEGG genes, often of other species, which seem to stand in for this genome's matching genes.

reaction | equation | compartment | EC | gene rule | PMID
ATP:alpha-D-glucose 6-phosphotransferase | ATP + ALPHA-D-GLUCOSE ⇌ ADP + 6-O-phosphonato-alpha-D-glucopyranose + H+ | cytosol | 2.7.1.1, 2.7.1.2 | upv:EJN92_03410 or bce:BC0441 or cdf:CD630_24590 or vil:CFK37_10350 or pnr:AT302_01195 or mfla:GO485_10425 or plw:D5F53_09795 or aqt:FN924_15425 or mtim:DIR46_18455 or myl:C3E77_01360 | -
Protein-N(pai)-phosphohistidine:sugar N(pai)-phosphotransferase | Protein N-pros-phosphohistidine + ALPHA-D-GLUCOSE ⇌ Protein histidine + 6-O-phosphonato-alpha-D-glucopyranose | cytosol | 2.7.1.69 | cdf:CD630_31030 or vta:B1055 or cdf:CD630_26670 or pdc:CDIF630_03341 or cdf:CD630_25100 or cdc:CD196_2357 or cdf:CD630_30270 or cdf:CD630_13360 or cdf:CD630_30300 | -
Protein-N(pai)-phosphohistidine:sugar N(pai)-phosphotransferase | Salicin + Protein N-pros-phosphohistidine ⇌ Salicin-6P + Protein histidine | cytosol | 2.7.1.69 | cdf:CD630_31030 or pdc:CDIF630_03341 or cdc:CD196_2357 or sod:Sant_P0089 or cdf:CD630_30270 | -
Salicin 6-phosphate glucohydrolase | Salicin-6P + H2O ⇌ Saligenin + beta-D-Glucose 6-phosphate | cytosol | 3.2.1.86 | cdf:CD630_31240 or cdc:CD196_0374 or pdc:CDIF630_03362 or cdc:CD196_2731 or cdf:CD630_08180 or cdf:CD630_31360 or cdf:CD630_31150 or cdc:CD196_2927 or cdf:CD630_30950 | -
Glucokinase | beta-D-Glucose + ATP ⇌ beta-D-Glucose 6-phosphate + ADP + H+ | cytosol | 2.7.1.1, 2.7.1.2 | upv:EJN92_03410 or bce:BC0441 or cdf:CD630_24590 or vil:CFK37_10350 or pnr:AT302_01195 or mfla:GO485_10425 or plw:D5F53_09795 or aqt:FN924_15425 or mtim:DIR46_18455 or myl:C3E77_01360 | -
Arbutin 6-phosphate glucohydrolase | Arbutin-6P + H2O ⇌ Quinol + beta-D-Glucose 6-phosphate | cytosol | 3.2.1.86 | cdf:CD630_31240 or cdc:CD196_0374 or pdc:CDIF630_03362 or cdc:CD196_2731 or cdf:CD630_08180 or cdf:CD630_31360 or cdf:CD630_31150 or cdc:CD196_2927 or cdf:CD630_30950 | -
Glucose-6-Phosphate Isomerase | D-glucose-6-phosphate ⇌ beta-D-Glucose 6-phosphate | cytosol | 5.1.3.15, 5.3.1.9 | cdf:CD630_32850 | -
Glucose-6-Phosphate Isomerase | beta-D-Glucose 6-phosphate ⇌ D-fructose-6-phosphate | cytosol | 5.3.1.9 | cdf:CD630_32850 | -
Protein-N(pai)-phosphohistidine:sugar N(pai)-phosphotransferase | Ursin + Protein N-pros-phosphohistidine ⇌ Arbutin-6P + Protein histidine | cytosol | 2.7.1.69 | cdf:CD630_31030 or pdc:CDIF630_03341 or cdc:CD196_2357 or sod:Sant_P0089 or cdf:CD630_30270 | -
RXN-6182 | 6-O-phosphonato-alpha-D-glucopyranose ⇌ 6-O-phosphonato-beta-D-fructofuranose | cytosol | 5.3.1.9 | cdf:CD630_32850 | -
6-phosphofructokinase | ATP + 6-O-phosphonato-beta-D-fructofuranose ⇌ ADP + H+ + 1,6-di-O-phosphonato-beta-D-fructofuranose | cytosol | 2.7.1.11 | pdc:CDIF630_03359 or cdf:CD630_33950 or cdf:CD630_31100 | -
1,6-Diphosphofructose aldolase | 1,6-di-O-phosphonato-beta-D-fructofuranose ⇌ Glycerone-phosphate + Glyceraldehyde3-phosphate | cytosol | 4.1.2.13 | cdf:CD630_31350 or cdc:CD196_0388 | -
Triosephosphate Isomerase | Glyceraldehyde3-phosphate ⇌ Glycerone-phosphate | cytosol | 5.3.1.1 | cdf:CD630_31720 | -
3-phosphoglyceraldehyde dehydrogenase | NAD + Phosphate + Glyceraldehyde3-phosphate ⇌ NADH + H+ + 1,3-Bisphospho-D-glycerate | cytosol | 1.2.1.12, 1.2.1.59 | cdf:CD630_31740 or pdc:CDIF630_01964 | -
3-PGK | 3-Phosphoglycerate + ATP ⇌ 1,3-Bisphospho-D-glycerate + ADP | cytosol | 2.7.2.3 | cdf:CD630_31730 or dsd:GD606_04755 | -
D-glyceraldehyde 3-phosphate:NADP+ oxidoreductase | H2O + NADP + Glyceraldehyde3-phosphate ⇌ NADPH + 2 H+ + 3-Phosphoglycerate | cytosol | 1.2.1.9 | cdc:CD196_0524 | -
D-fructose 1,6-diphosphatase | H2O + 1,6-di-O-phosphonato-beta-D-fructofuranose ⇌ Phosphate + 6-O-phosphonato-beta-D-fructofuranose | cytosol | 3.1.3.11 | cdf:CD630_11910 | -
Enzyme N6-(Dihydrolipoyl)Lysine:Nad+ Oxidoreductase; Dihydrolipoyl Dehydrogenase | Dihydrolipoamide-E + NAD ⇌ Enzyme N6-(lipoyl)lysine + NADH + H+ | cytosol | 1.8.1.4 | cdc:CD196_0040 or cdf:CD630_07230 | -
ALCOHOL-DEHYDROG-RXN | Ethanol + NAD ⇌ NADH + H+ + Acetaldehyde | cytosol | 1.1.1.1, 1.1.1.71 | pdc:CDIF630_03291 or toc:Toce_0214 or cdf:CD630_03340 or pdc:CDIF630_03250 | -
Aldehyde Dehydrogenase, Putative (Aldh) | H2O + NAD + Acetaldehyde ⇌ NADH + Acetate + 2 H+ | cytosol | 1.2.1.3, 1.2.1.5 | cdc:CD196_2070 | -
Acetate--Coa Ligase (Adp-Forming) | ATP + CoA + Acetate ⇌ ADP + Phosphate + Acetyl-CoA | cytosol | 6.2.1.13 | tgg:A3K92_07265 | -
pyruvate synthase | CoA + Pyruvate + 2 Oxidizedferredoxin ⇌ CO2 + Acetyl-CoA + H+ + 2 Reducedferredoxin | cytosol | 1.2.7.-, 1.2.7.1 | pdc:CDIF630_02670 or pdc:CDIF630_02671 or cdf:CD630_01170 or cdf:CD630_26820 or pdc:CDIF630_02431 or cdf:CD630_01160 or pfu:PF1771 or cdf:CD630_21980 | -
DIHYDLIPACETRANS-RXN | Acetyl-CoA + Dihydrolipoamide ⇌ S-Acetyldihydrolipoamide + CoA | cytosol | 2.3.1.12 | cdf:CD630_00380 | -
Phosphoglucomutase | Glucose-1-phosphate ⇌ D-glucose-6-phosphate | cytosol | 5.4.2.2, 5.4.2.5 | cdf:CD630_27800 or salx:SALLE_v1c03860 or cdf:CD630_15770 | -
Aldose 1-epimerase | D-Glucose ⇌ beta-D-Glucose | cytosol | 5.1.3.3 | synp:Syn7502_02178 | -
14-3-2-protein | 2-Phospho-D-glycerate ⇌ H2O + Phosphoenolpyruvate | cytosol | 4.2.1.11 | cdf:CD630_31700 | -
Gtp:Oxaloacetate Carboxy-Lyase (Adding Gtp;Phosphoenolpyruvate-Forming) | Oxaloacetate + GTP ⇌ CO2 + GDP + Phosphoenolpyruvate | cytosol | 4.1.1.32 | tbz:BK011_03200 | -
Itp:Oxaloacetate Carboxy-Lyase (Adding Itp; Phosphoenolpyruvate-Forming) | Oxaloacetate + ITP → CO2 + Phosphoenolpyruvate + IDP | cytosol | 4.1.1.32 | tbz:BK011_03200 | -

Subsystem: Glycolysis / Gluconeogenesis